Others in Salmonella enterica subsp enterica serovar Agona str 04 O 05
Subsystem of AGORA2 Salmonella enterica subsp enterica serovar Agona str 04 O 05, a genome-scale metabolic model of Salmonella enterica subsp enterica serovar Agona str 04 O 05, version 2.01. It holds 7 reactions and 10 genes.

1. Carnityl-CoA dehydratse, EC 4.2.1.149
   L-Carnitinyl-CoA <-> crotonobetainyl-CoA + Water  (cytosol)
   Genes: WP_000004376.1 or SA04_RS08630
   MetaNetX MNXR20191

2. 2,3-dihydroxybenzoate adenylate synthase, EC 2.7.7.58
   2,3-Dihydroxybenzoate + ATP + proton -> (2,3-Dihydroxybenzoyl)adenylate + Diphosphate  (cytosol)
   Genes: SA04_RS28435
   MetaNetX MNXR1543

3. Protein arginine iminohydrolase
   L-Arginyl-Protein + Water + proton <-> Ammonium + Protein L-citrulline  (cytosol)
   Genes: SA04_RS15975

4. NADPH protein-disulfide oxidoreductase
   Nicotinamide adenine dinucleotide phosphate + Protein dithiol <-> proton + Nicotinamide adenine dinucleotide phosphate - reduced + Protein disulfide  (cytosol)
   Genes: SA04_RS09965
   MetaNetX MNXR7442

5. Tricarballylate oxidase
   Ubiquinone-8 + Tricarballylate -> cis-Aconitate + Ubiquinol-8  (cytosol)
   Genes: SA04_RS15245 and SA04_RS15240
   MetaNetX MNXR80843

6. triphosphoribosyl-dephospho-CoA synthase
   ATP + Dephospho-CoA + proton <-> Adenine + 2-(5-triphosphoribosyl)-3-dephospho-CoA  (cytosol)
   Genes: SA04_RS14005 or WP_000706208.1

7. Peptide-methionine thioredoxin-disulfide S-oxidoreductase
   Water + Peptide-L-methionine + Oxidized thioredoxin <-> Peptide-L-methionine (R)-S-oxide + Reduced thioredoxin  (cytosol)
   Genes: SA04_RS18120
   MetaNetX MNXR85179

Genes: WP_000004376.1, SA04_RS08630, SA04_RS28435, SA04_RS15975, SA04_RS09965, SA04_RS15245, SA04_RS15240, SA04_RS14005, WP_000706208.1, SA04_RS18120